Methane metabolism in Borreliella mayonii
Subsystem of 1674146.69 (emmamglass/ProbioticsAndWomensHealth), a genome-scale metabolic model of Borreliella mayonii. It holds 3 reactions and 3 genes.
The model file names no subsystems; reactions are grouped by the subsystem or pathway that their identifiers have in BiGG, VMH, KEGG or MetaCyc, so a group may be only a fragment of its pathway.
Gene identifiers with a prefix, such as bmay:A7X70_02210, appear to be sequence matches in KEGG and can belong to other species.

reaction | equation | compartment | EC | gene rule | PMID
rxn31335_c: Fructose-Bisphosphate Aldolase, Putative | Glycerone-phosphate + Glyceraldehyde3-phosphate <=> D-fructose-1,6-bisphosphate | cytosol | 4.1.2.13 | bmay:A7X70_02210 | -
rxn34257_c: Phosphofructokinase | ATP + D-fructose-6-phosphate <=> ADP + H+ + D-fructose-1,6-bisphosphate | cytosol | 2.7.1.11 | bmay:A7X70_03665 | -
rxn15964_c: 5,10-methylenetetrahydromethanopterin:glycine hydroxymethyltransferase | H4MPT + L-Serine <=> 5,10-Methylenetetrahydromethanopterin + H2O + Glycine | cytosol | 2.1.2.-, 2.1.2.1 | bmay:A7X70_03000 | -